Cecum.out.p_ctg.gfa.seq.fa.len.linear.fa.bin.510 (ParkinsonLab/ChickenGIT_modeling): octane oxidation
Organism: an organism or community that the file does not name
58 reactions and 1 gene.

1. 2,5-dioxopentanoate:NADP+ 5-oxidoreductase (rxn00196_c0), EC 1.2.1.3, 1.1.1.70
   H2O + NADP + 2,5-Dioxopentanoate <=> 2 H+ + NADPH + 2-Oxoglutarate  (cytosol)
   Genes: sequence_1_819017_816462

2. Acetaldehyde:NAD+ oxidoreductase (rxn00506_c0), EC 1.2.1.3, 1.1.1.70
   H2O + NAD + Acetaldehyde => 2 H+ + NADH + Acetate  (cytosol)
   Genes: sequence_1_819017_816462

3. 3-aminopropanal:NAD+ oxidoreductase (rxn00653_c0), EC 1.2.1.3, 1.1.1.70
   2 H+ + NADH + beta-Alanine <=> H2O + NAD + 3-Aminopropanal  (cytosol)
   Genes: sequence_1_819017_816462

4. Butanoate:CoA ligase (AMP-forming) (rxn00873_c0), EC 6.2.1.3
   ATP + CoA + Butyrate => PPi + H+ + AMP + Butyryl-CoA  (cytosol)

5. Palmitate:CoA ligase (AMP-forming) (rxn00947_c0), EC 6.2.1.3
   ATP + CoA + Palmitate => PPi + H+ + AMP + Palmitoyl-CoA  (cytosol)

6. D-Glyceraldehyde:NAD+ oxidoreductase (rxn01286_c0), EC 1.2.1.3, 1.1.1.70
   H2O + NAD + D-Glyceraldehyde => 2 H+ + NADH + Glycerate  (cytosol)
   Genes: sequence_1_819017_816462

7. 4-Aminobutyraldehyde:NAD+ oxidoreductase (rxn01459_c0), EC 1.2.1.3, 1.1.1.70
   H2O + NADP + 4-Aminobutanal => 2 H+ + NADPH + GABA  (cytosol)
   Genes: sequence_1_819017_816462

8. 4-aminobutanal:NAD+ 1-oxidoreductase (rxn01851_c0), EC 1.2.1.3, 1.1.1.70
   H2O + NAD + 4-Aminobutanal => 2 H+ + NADH + GABA  (cytosol)
   Genes: sequence_1_819017_816462

9. Indole-3-acetaldehyde:NAD+ oxidoreductase (rxn01937_c0), EC 1.2.1.3, 1.1.1.70
   H2O + NAD + Indoleacetaldehyde <=> 2 H+ + NADH + Indoleacetate  (cytosol)
   Genes: sequence_1_819017_816462

10. 2-Propyn-1-al:NAD+ oxidoreductase (rxn02106_c0), EC 1.2.1.3, 1.1.1.70
   H2O + NAD + 2-Propyn-1-al <=> 2 H+ + NADH + Propynoate  (cytosol)
   Genes: sequence_1_819017_816462

11. D-Glucuronolactone:NAD+ oxidoreductase (rxn02122_c0), EC 1.2.1.3, 1.1.1.70
   2 H2O + NAD + Glucurone => 3 H+ + NADH + D-Glucarate  (cytosol)
   Genes: sequence_1_819017_816462

12. 4-Trimethylammoniobutanal:NAD+ 1-oxidoreductase (rxn02350_c0), EC 1.2.1.3, 1.1.1.70
   H2O + NAD + 4-Trimethylammoniobutanal <=> 2 H+ + NADH + gamma-butyrobetaine  (cytosol)
   Genes: sequence_1_819017_816462

13. 3,4-Dihydroxyphenylacetaldehyde:NAD+ oxidoreductase (rxn02364_c0), EC 1.2.1.3, 1.1.1.70
   H2O + NAD + Protocatechuatealdehyde <=> 2 H+ + NADH + Homoprotocatechuate  (cytosol)
   Genes: sequence_1_819017_816462

14. (S)-Methylmalonate semialdehyde:NAD+ oxidoreductase (rxn02729_c0), EC 1.2.1.3, 1.1.1.70
   H2O + NAD + 3-Oxo-2-methylpropanoate <=> 2 H+ + NADH + Methylmalonate  (cytosol)
   Genes: sequence_1_819017_816462

15. Imidazole acetaldehyde:NAD+ oxidoreductase (rxn02853_c0), EC 1.2.1.3, 1.1.1.70
   H2O + NAD + Imidazole acetaldehyde <=> 2 H+ + NADH + 4-Imidazoleacetate  (cytosol)
   Genes: sequence_1_819017_816462

16. 3alpha,7alpha-Dihydroxy-5beta-cholestan-26-al:NAD+ oxidoreductase (rxn03106_c0), EC 1.2.1.3, 1.1.1.70
   H2O + NAD + 3alpha,7alpha-Dihydroxy-5beta-cholestan-26-al <=> 2 H+ + NADH + 3alpha,7alpha-Dihydroxy-5beta-cholestanate  (cytosol)
   Genes: sequence_1_819017_816462

17. 3,4-Dihydroxymandelaldehyde:NAD+ oxidoreductase (rxn03335_c0), EC 1.2.1.3, 1.1.1.70
   H2O + NAD + 3,4-Dihydroxymandelaldehyde <=> 2 H+ + NADH + Dihydroxymandelic acid  (cytosol)
   Genes: sequence_1_819017_816462

18. 3-Methoxy-4-hydroxyphenylglycolaldehyde:NAD+ oxidoreductase (rxn03343_c0), EC 1.2.1.3, 1.1.1.70
   H2O + NAD + 3-Methoxy-4-hydroxyphenylglycolaldehyde <=> 2 H+ + NADH + Vanillylmandelic acid  (cytosol)
   Genes: sequence_1_819017_816462

19. 5-Hydroxyindoleacetaldehyde:NAD+ oxidoreductase (rxn03354_c0), EC 1.2.1.3, 1.1.1.70
   H2O + NAD + 5-Hydroxyindoleacetaldehyde <=> 2 H+ + NADH + 5-Hydroxyindoleacetate  (cytosol)
   Genes: sequence_1_819017_816462

20. N4-Acetylaminobutanal:NAD+ oxidoreductase (rxn03423_c0), EC 1.2.1.3, 1.1.1.70
   H2O + NAD + N4-Acetylaminobutanal <=> 2 H+ + NADH + 4-Acetamidobutanoate  (cytosol)
   Genes: sequence_1_819017_816462

21. Chloroacetaldehyde:NAD+ oxidoreductase (rxn03598_c0), EC 1.2.1.3, 1.1.1.70
   H2O + NAD + 2-Chloroethanal <=> 2 H+ + NADH + Chloroacetic acid  (cytosol)
   Genes: sequence_1_819017_816462

22. Aldehyde:NAD+ oxidoreductase (rxn04234_c0), EC 1.2.1.3, 1.1.1.70
   H2O + NAD + Perillaldehyde <=> 2 H+ + NADH + Perillic acid  (cytosol)
   Genes: sequence_1_819017_816462

23. FACOAL140(ISO) (rxn05247_c0), EC 6.2.1.3
   ATP + CoA + fa1 => PPi + AMP + fa1coa  (cytosol)

24. FACOAL150(anteiso) (rxn05248_c0), EC 6.2.1.3
   ATP + CoA + fa4 => PPi + AMP + fa4coa  (cytosol)

25. FACOAL150(ISO) (rxn05249_c0), EC 6.2.1.3
   ATP + CoA + fa3 => PPi + AMP + fa3coa  (cytosol)

26. FACOAL160(ISO) (rxn05250_c0), EC 6.2.1.3
   ATP + CoA + fa6 => PPi + AMP + fa6coa  (cytosol)

27. FACOAL170(anteiso) (rxn05251_c0), EC 6.2.1.3
   ATP + CoA + fa12 => PPi + AMP + fa12coa  (cytosol)

28. FACOAL170(ISO) (rxn05252_c0), EC 6.2.1.3
   ATP + CoA + fa11 => PPi + AMP + fa11coa  (cytosol)

29. acyl-coenzyme A ligase (rxn05736_c0), EC 6.2.1.3
   ATP + CoA + Myristic acid => PPi + H+ + AMP + Myristoyl-CoA  (cytosol)

30. fatty-acid-CoA ligase (decanoate transport via vectoral Co-A coupling) (rxn08448_c0), EC 6.2.1.3
   ATP [cytosol] + CoA [cytosol] + H+ [extracellular space] + Decanoate [extracellular space] => PPi [cytosol] + 2 H+ [cytosol] + AMP [cytosol] + Decanoyl-CoA [cytosol]

31. fatty-acid-CoA ligase (dodecanoate transport via vectoral Co-A coupling) (rxn08449_c0), EC 6.2.1.3
   ATP [cytosol] + CoA [cytosol] + H+ [extracellular space] + ddca [extracellular space] => PPi [cytosol] + 2 H+ [cytosol] + AMP [cytosol] + Lauroyl-CoA [cytosol]

32. fatty-acid-CoA ligase (tetradecanoate transport via vectoral Co-A coupling) (rxn08450_c0), EC 6.2.1.3
   ATP [cytosol] + CoA [cytosol] + H+ [extracellular space] + Myristic acid [extracellular space] => PPi [cytosol] + 2 H+ [cytosol] + AMP [cytosol] + Myristoyl-CoA [cytosol]

33. fatty-acid-CoA ligase (tetradecenoate transport via vectoral Co-A coupling) (rxn08451_c0), EC 6.2.1.3
   ATP [cytosol] + CoA [cytosol] + H+ [extracellular space] + tetradecenoate [extracellular space] => PPi [cytosol] + H+ [cytosol] + AMP [cytosol] + Tetradecenoyl-CoA [cytosol]

34. fatty-acid-CoA ligase (hexadecanoate transport via vectoral Co-A coupling) (rxn08452_c0), EC 6.2.1.3
   ATP [cytosol] + CoA [cytosol] + H+ [extracellular space] + Palmitate [extracellular space] => PPi [cytosol] + 2 H+ [cytosol] + AMP [cytosol] + Palmitoyl-CoA [cytosol]

35. fatty-acid-CoA ligase (hexadecenoate transport via vectoral Co-A coupling) (rxn08453_c0), EC 6.2.1.3
   ATP [cytosol] + CoA [cytosol] + H+ [extracellular space] + hexadecenoate [extracellular space] => PPi [cytosol] + H+ [cytosol] + AMP [cytosol] + Hexadecenoyl-CoA [cytosol]

36. fatty-acid-CoA ligase (octadecanoate transport via vectoral Co-A coupling) (rxn08454_c0), EC 6.2.1.3
   ATP [cytosol] + CoA [cytosol] + H+ [extracellular space] + ocdca [extracellular space] => PPi [cytosol] + 2 H+ [cytosol] + AMP [cytosol] + strcoa [cytosol]

37. fatty-acid-CoA ligase (octadecenoate transport via vectoral Co-A coupling) (rxn08455_c0), EC 6.2.1.3
   ATP [cytosol] + CoA [cytosol] + H+ [extracellular space] + octadecenoate [extracellular space] => PPi [cytosol] + H+ [cytosol] + AMP [cytosol] + Octadecenoyl-CoA [cytosol]

38. fatty-acid-CoA ligase (hexanoate transport via vectoral Co-A coupling) (rxn08456_c0), EC 6.2.1.3
   ATP [cytosol] + CoA [cytosol] + H+ [extracellular space] + Hexanoate [extracellular space] => PPi [cytosol] + 2 H+ [cytosol] + AMP [cytosol] + Hexanoyl-CoA [cytosol]

39. fatty-acid-CoA ligase (octanoate transport via vectoral Co-A coupling) (rxn08457_c0), EC 6.2.1.3
   ATP [cytosol] + CoA [cytosol] + H+ [extracellular space] + octanoate [extracellular space] => PPi [cytosol] + 2 H+ [cytosol] + AMP [cytosol] + Octanoyl-CoA [cytosol]

40. fatty-acid--CoA ligase (octadecynoate) (rxn09447_c0), EC 6.2.1.3
   ATP + CoA + octadecynoate => PPi + AMP + Octadecynoyl-CoA  (cytosol)

41. acyl-coenzyme A ligase (rxn09449_c0), EC 6.2.1.3
   ATP + CoA + ocdca => PPi + H+ + AMP + strcoa  (cytosol)

42. acyl-coenzyme A ligase (rxn09452_c0), EC 6.2.1.3
   ATP + CoA + ddca => PPi + H+ + AMP + Lauroyl-CoA  (cytosol)

43. fatty-acid--CoA ligase (decanoate), peroxisomal (rxn09453_c0), EC 6.2.1.3
   ATP + CoA + Decanoate => PPi + H+ + AMP + Decanoyl-CoA  (cytosol)

44. 1-octanal dehydrogenase (NAD+) (rxn09975_c0), EC 1.2.1.3, 1.1.1.70
   H2O + NAD + octanal <=> 2 H+ + NADH + octanoate  (cytosol)
   Genes: sequence_1_819017_816462

45. octanoyl-CoA ligase (rxn09444_c0), EC 6.2.1.3
   ATP + CoA + octanoate => PPi + H+ + AMP + Octanoyl-CoA  (cytosol)

46. fatty aldehyde dehydrogenase (rxn19124_c0), EC 1.2.1.3, 1.1.1.70
   H2O + NAD + 1-Octanal <=> 2 H+ + NADH + octanoate  (cytosol)
   Genes: sequence_1_819017_816462

47. fatty-acid--CoA ligase (Iso-C16:1) (rxn10019_c0), EC 6.2.1.3
   ATP + CoA + Fatty acid (Iso-C16:1) <=> PPi + H+ + AMP + Iso-C16:1 CoA  (cytosol)

48. fatty-acid--CoA ligase (anteiso-C17:1) (rxn10020_c0), EC 6.2.1.3
   ATP + CoA + Fatty acid (Anteiso-C17:1) <=> PPi + H+ + AMP + Anteiso-C17:1 CoA  (cytosol)

49. fatty-acid--CoA ligase (Iso-C17:1) (rxn10021_c0), EC 6.2.1.3
   ATP + CoA + Fatty acid (Iso-C17:1) <=> PPi + H+ + AMP + Iso-C17:1 CoA  (cytosol)

50. fatty-acid--CoA ligase (Iso-C14:0) (rxn10404_c0), EC 6.2.1.3
   ATP + CoA + fa1 => PPi + AMP + Iso-C14:0 CoA  (cytosol)

51. fatty-acid--CoA ligase (anteiso-C15:0) (rxn10405_c0), EC 6.2.1.3
   ATP + CoA + fa4 => PPi + AMP + Anteiso-C15:0 CoA  (cytosol)

52. fatty-acid--CoA ligase (Iso-C15:0) (rxn10406_c0), EC 6.2.1.3
   ATP + CoA + fa3 => PPi + AMP + Iso-C15:0 CoA  (cytosol)

53. fatty-acid--CoA ligase (Iso-C16:0) (rxn10407_c0), EC 6.2.1.3
   ATP + CoA + fa6 => PPi + AMP + Iso-C16:0 CoA  (cytosol)

54. fatty-acid--CoA ligase (Iso-C17:0) (rxn10409_c0), EC 6.2.1.3
   ATP + CoA + fa11 => PPi + AMP + Iso-C17:0 CoA  (cytosol)

55. acyl coa transferase (c18:1(c9)) (rxn12282_c0), EC 6.2.1.3
   ATP + CoA + Oleate => PPi + H+ + AMP + cis-octadec-9-enoyl-coa  (cytosol)

56. aldehyde dehydrogenase, putative / antiquitin, putative (rxn31363_c0), EC 1.2.1.3, 1.1.1.70
   H2O + Acetaldehyde + NADP => 2 H+ + Acetate + NADPH  (cytosol)
   Genes: sequence_1_819017_816462

57. 3-Butyn-1-al:NAD+ oxidoreductase (rxn33160_c0), EC 1.2.1.3, 1.1.1.70
   H2O + NAD + 3-Butyn-1-al <=> 2 H+ + NADH + 3-Butynoate  (cytosol)
   Genes: sequence_1_819017_816462

58. ALDEHYDE DEHYDROGENASE (rxn38862_c0), EC 1.2.1.3, 1.1.1.70
   H2O + NAD + 2-Oxopropanal => 2 H+ + Pyruvate + NADH  (cytosol)
   Genes: sequence_1_819017_816462